NAD Metabolism in Mus musculus
Subsystem of all_models_refined (auz107/DS_Lab), a genome-scale metabolic model of Mus musculus. It holds 23 reactions and 15 genes.

reaction | equation | compartment | EC | gene rule | PMID
NAD kinase | ATP C10H12N5O13P3 + NAD+ => ADP C10H12N5O10P2 + H+ + NADP+ | cytosol | 2.7.1.23 | Nadk | -
NAD nucleosidase | H2O + NAD+ => ADPribose C15H21N5O14P2 + H+ + Nicotinamide | cytosol | 3.2.2.5, 3.2.2.6, 3.5.1.- | - | -
NMN synthetase | H+ + Nicotinamide + 5-Phospho-alpha-D-ribose 1-diphosphate => NMN C11H14N2O8P + Diphosphate | cytosol | 2.4.2.12 | - | -
NMNATr | ATP C10H12N5O13P3 + H+ + NMN C11H14N2O8P <=> NAD+ + Diphosphate | cytosol | - | (Nmnat3) or (Nmnat2) or (Nmnat2) | -
Nicotinamide N methyltransferase | S-Adenosyl-L-methionine + Nicotinamide => 1 Methylnicotinamide C7H9N2O + S-Adenosyl-L-homocysteine | cytosol | 2.1.1.1 | Nnmt | -
Purine nucleoside phosphorylase | Phosphate + N Ribosylnicotinamide C11H15N2O5 <=> H+ + Nicotinamide + Alpha-D-Ribose 1-phosphate | cytosol | 2.4.2, 2.4.2.1 | Pnp2 | -
Nucleotide phosphatase | H+ + Nicotinate + Alpha-D-Ribose 1-phosphate => Nicotinate D-ribonucleoside + Phosphate | cytosol | 2.4.2.1 | Pnp2 | -
Nicotinate D-ribonucleotide synthase (ATP) | ATP C10H12N5O13P3 + Nicotinate D-ribonucleoside => ADP C10H12N5O10P2 + H+ + Nicotinate D-ribonucleotide | cytosol | 2.7.1.173 | - | -
NNAT | ATP C10H12N5O13P3 + H+ + Nicotinate D-ribonucleotide => Deamino-NAD+ + Diphosphate | cytosol | - | (Enpp1) or (Enpp3) or (Enpp2) | -
Deamino-NAD+ nucleotidohydrolase | Deamino-NAD+ + H2O => AMP C10H12N5O7P + 2 H+ + Nicotinate D-ribonucleotide | cytosol | 3.6.1.22, 3.6.1.9 | (Enpp1) or (Enpp3) or (Enpp2) | -
Nicotinate-nucleotide adenylyltransferase | ATP C10H12N5O13P3 + H+ + Nicotinate D-ribonucleotide <=> Deamino-NAD+ + Diphosphate | cytosol | 2.7.7.1, 2.7.7.18 | (Nmnat3) or (Nmnat2) or (Nmnat2) | -
Nicotinate-mononucleotide adenylyltransferase | ATP C10H12N5O13P3 + Deamino-NAD+ + L-Glutamine + H2O => AMP C10H12N5O7P + L-Glutamate + H+ + NAD+ + Diphosphate | cytosol | 6.3.5.1 | Nadsyn1 | -
5'-nucleotidase | H2O + Nicotinate D-ribonucleotide => Nicotinate D-ribonucleoside + Phosphate | cytosol | 3.1.3.-, 3.1.3.5 | Nt5c2 | -
NAD nucleosidase,extracellular | H2O + NAD+ => ADPribose C15H21N5O14P2 + H+ + Nicotinamide | extracellular space | 3.2.2.5, 3.2.2.6, 3.5.1.- | Cd38 | -
NADP nucleosidase | H2O + NADP+ => ADPribose 2'-phosphate + H+ + Nicotinamide | cytosol | 3.2.2.6 | - | -
NADP nucleosidase,extracellular | H2O + NADP+ => ADPribose 2'-phosphate + H+ + Nicotinamide | extracellular space | 3.2.2.6 | Cd38 | -
Nicotinamide nucleotide adenylyltransferase  mitochondrial | ATP C10H12N5O13P3 + H+ + NMN C11H14N2O8P => NAD+ + Diphosphate | mitochondrion | 2.7.7.1, 2.7.7.18 | Nmnat3 | -
Nicotinamide-nucleotide adenylyltransferase | ATP C10H12N5O13P3 + H+ + NMN C11H14N2O8P => NAD+ + Diphosphate | nucleus | 2.7.7.1, 2.7.7.18 | Nmnat1 | -
Nicotinate nucleotide adenylyltransferase  mitochondrial | ATP C10H12N5O13P3 + H+ + Nicotinate D-ribonucleotide => Deamino-NAD+ + Diphosphate | mitochondrion | 2.7.7.1, 2.7.7.18 | Nmnat3 | -
ATP:nicotinamide-nucleotide adenylyltransferase, nucleus | ATP C10H12N5O13P3 + H+ + Nicotinate D-ribonucleotide => Deamino-NAD+ + Diphosphate | nucleus | 2.7.7.1, 2.7.7.18 | Nmnat1 | -
Nicotinate-nucleotide diphosphorylase (carboxylating) | 2 H+ + 5-Phospho-alpha-D-ribose 1-diphosphate + Quinolinate => CO2 + Nicotinate D-ribonucleotide + Diphosphate | cytosol | 2.4.2.19 | Qprt | -
Ribosylnicotinamide kinase | ATP C10H12N5O13P3 + N Ribosylnicotinamide C11H15N2O5 => ADP C10H12N5O10P2 + H+ + NMN C11H14N2O8P | cytosol | 2.7.1.22 | Nmrk1 | -
NAD(P) transhydrogenase | H+ [cytosol] + NADH [mitochondrion] + NADP+ [mitochondrion] => H+ [mitochondrion] + NAD+ [mitochondrion] + NADPH [mitochondrion] | several | 1.6.1.2, 1.6.1.5 | (Nnt) or (Nnt) | - Closed in the default model.

Genes: Enpp1, Enpp3, Enpp2, Nadk, Cd38, Nadsyn1, Nmnat3, Nmnat1, Nmnat2, Qprt, Nnmt, Pnp2, Nt5c2, Nmrk1, Nnt